One subsystem of SRR9275468.asm1 (Gibbons-Lab/2021_microbiome_course_data), a genome-scale metabolic model of an organism or community that the file does not name: 4 reactions and 6 genes.
The model file names no subsystems; reactions are grouped by the subsystem or pathway that their identifiers have in BiGG, VMH, KEGG or MetaCyc, so a group may be only a fragment of its pathway.

1. Fatty acid biosynthesis (n-C14:1)
   Dodecanoyl-ACP (n-C12:0ACP) + 2 H+ + Malonyl-[acyl-carrier protein] + NADPH → Acyl carrier protein + CO2 + H2O + NADP+ + Cis-tetradec-7-enoyl-[acyl-carrier protein] (n-C14:1)  (cytosol)
   Genes: (k79_140_11 and k79_261_30 and k79_361_37 and k79_80_8) or (k79_140_11 and k79_261_30 and k79_317_33 and k79_361_37 and k79_80_8)

2. B-ketoacyl synthetase (octadecanoate), EC 2.3.1.41
   Acetyl-CoA + 23 H+ + 8 Malonyl CoA + 16 NADPH → 8 CO2 + 9 CoA + 7 H2O + 16 NADP+ + Octadecanoate (n-C18:0)  (cytosol)
   Genes: (k79_317_33 and k79_339_41 and k79_361_37 and k79_80_8) or (k79_261_30 and k79_317_33 and k79_339_41 and k79_361_37 and k79_80_8)

3. B-ketoacyl synthetase (n-C18:1)
   Acetyl-CoA + 22 H+ + 8 Malonyl CoA + 15 NADPH → 8 CO2 + 9 CoA + 7 H2O + 15 NADP+ + Octadecenoate (n-C18:1)  (cytosol)
   Genes: (k79_317_33 and k79_339_41 and k79_361_37 and k79_80_8) or (k79_261_30 and k79_317_33 and k79_339_41 and k79_361_37 and k79_80_8)

4. B-ketoacyl synthetase (n-C16:1)
   Acetyl-CoA + 19 H+ + 7 Malonyl CoA + 13 NADPH → 7 CO2 + 8 CoA + 6 H2O + Hexadecenoate (n-C16:1) + 13 NADP+  (cytosol)
   Genes: (k79_317_33 and k79_339_41 and k79_361_37 and k79_80_8) or (k79_261_30 and k79_317_33 and k79_339_41 and k79_361_37 and k79_80_8)

Genes: k79_140_11, k79_261_30, k79_361_37, k79_80_8, k79_317_33, k79_339_41

Subsystem: Fatty acid synthesis